One subsystem of AGORA2 Helicobacter pylori Hp H 21, a genome-scale metabolic model of Helicobacter pylori Hp H 21, version 2.01: 99 reactions and 6 genes.
Reactions are grouped by the subsystem they have in other AGORA2 strains.

1. 2-methylpropionyl-ACPmalonyl-[acyl-carrier-protein] C-acyltransferase (decarboxylating), EC 2.3.1.41
   2-methylpropionyl-ACP,isobutyryl-ACP + H+ + Malonyl-[acyl-carrier protein] → 4-methyl-3-oxo-pentanoyl-ACP + acyl carrier protein + CO2  (cytoplasm)
   Genes: AYS33_RS02705 and AYS33_RS01185

2. 4-methyl-3-oxo-pentanoyl-ACPNADP+ oxidoreductase, EC 1.1.1.100
   4-methyl-3-oxo-pentanoyl-ACP + H+ + NADPH ⇌ 4-methyl-3-hydroxy-pentanoyl-ACP + NADP+  (cytoplasm)
   Genes: AYS33_RS02715 or AYS33_RS02330

3. 3-methylbutanoyl-ACPmalonyl-[acyl-carrier-protein] C-acyltransferase (decarboxylating), EC 2.3.1.41
   3-methylbutanoyl-ACP,isovaleryl-ACP + H+ + Malonyl-[acyl-carrier protein] → 5-methyl-3-oxo-hexanoyl-ACP + acyl carrier protein + CO2  (cytoplasm)
   Genes: AYS33_RS01185 and AYS33_RS02705

4. 5-methyl-3-oxo-hexanoyl-ACPNADP+ oxidoreductase, EC 1.1.1.100
   5-methyl-3-oxo-hexanoyl-ACP + H+ + NADPH ⇌ 5-methyl-3-hydroxy-hexanoyl-ACP + NADP+  (cytoplasm)
   Genes: AYS33_RS02715 or AYS33_RS02330

5. 5-methyl-3-hydroxy-hexanoyl-ACP hydro-lyase, EC 4.2.1.59
   5-methyl-3-hydroxy-hexanoyl-ACP → 5-methyl-trans-hex-2-enoyl-ACP + H2O  (cytoplasm)

6. 5-methyl-trans-hex-2-enoyl-ACPNAD+ oxidoreductase (A-specific), EC 1.3.1.9
   5-methyl-trans-hex-2-enoyl-ACP + H+ + NADH → 5-methyl-hexanoyl-ACP + NAD+  (cytoplasm)
   Genes: AYS33_RS01150

7. 5-methyl-hexanoyl-ACPmalonyl-[acyl-carrier-protein] C-acyltransferase (decarboxylating), EC 2.3.1.41
   5-methyl-hexanoyl-ACP + H+ + Malonyl-[acyl-carrier protein] → 7-methyl-3-oxo-octanoyl-ACP + acyl carrier protein + CO2  (cytoplasm)
   Genes: AYS33_RS01185 and AYS33_RS02705

8. 7-methyl-3-oxo-octanoyl-ACPNADP+ oxidoreductase, EC 1.1.1.100
   7-methyl-3-oxo-octanoyl-ACP + H+ + NADPH ⇌ 7-methyl-3-hydroxy-octanoyl-ACP + NADP+  (cytoplasm)
   Genes: AYS33_RS02715 or AYS33_RS02330

9. 7-methyl-3-hydroxy-octanoyl-ACP hydro-lyase, EC 4.2.1.59
   7-methyl-3-hydroxy-octanoyl-ACP → 7-methyl-trans-oct-2-enoyl-ACP + H2O  (cytoplasm)

10. 7-methyl-trans-oct-2-enoyl-ACPNAD+ oxidoreductase (A-specific), EC 1.3.1.9
   7-methyl-trans-oct-2-enoyl-ACP + H+ + NADH → 7-methyl-octanoyl-ACP + NAD+  (cytoplasm)
   Genes: AYS33_RS01150

11. 7-methyl-octanoyl-ACPmalonyl-[acyl-carrier-protein] C-acyltransferase (decarboxylating), EC 2.3.1.41
   7-methyl-octanoyl-ACP + H+ + Malonyl-[acyl-carrier protein] → 9-methyl-3-oxo-decanoyl-ACP + acyl carrier protein + CO2  (cytoplasm)
   Genes: AYS33_RS02705 and AYS33_RS01185

12. 9-methyl-3-oxo-decanoyl-ACPNADP+ oxidoreductase, EC 1.1.1.100
   9-methyl-3-oxo-decanoyl-ACP + H+ + NADPH ⇌ 9-methyl-3-hydroxy-decanoyl-ACP + NADP+  (cytoplasm)
   Genes: AYS33_RS02330 or AYS33_RS02715

13. 9-methyl-3-hydroxy-decanoyl-ACP hydro-lyase, EC 4.2.1.59
   9-methyl-3-hydroxy-decanoyl-ACP → 9-methyl-trans-dec-2-enoyl-ACP + H2O  (cytoplasm)

14. 9-methyl-trans-dec-2-enoyl-ACPNAD+ oxidoreductase (A-specific), EC 1.3.1.9
   9-methyl-trans-dec-2-enoyl-ACP + H+ + NADH → 9-methyl-decanoyl-ACP + NAD+  (cytoplasm)
   Genes: AYS33_RS01150

15. 9-methyl-decanoyl-ACPmalonyl-[acyl-carrier-protein] C-acyltransferase (decarboxylating), EC 2.3.1.41
   9-methyl-decanoyl-ACP + H+ + Malonyl-[acyl-carrier protein] → 11-methyl-3-oxo-dodecanoyl-ACP + acyl carrier protein + CO2  (cytoplasm)
   Genes: AYS33_RS02705 and AYS33_RS01185

16. 11-methyl-3-oxo-dodecanoyl-ACPNADP+ oxidoreductase, EC 1.1.1.100
   11-methyl-3-oxo-dodecanoyl-ACP + H+ + NADPH ⇌ 11-methyl-3-hydroxy-dodecanoyl-ACP + NADP+  (cytoplasm)
   Genes: AYS33_RS02715 or AYS33_RS02330

17. 11-methyl-3-hydroxy-dodecanoyl-ACP hydro-lyase, EC 4.2.1.59
   11-methyl-3-hydroxy-dodecanoyl-ACP → 11-methyl-trans-dodec-2-enoyl-ACP + H2O  (cytoplasm)

18. 11-methyl-trans-dodec-2-enoyl-ACPNAD+ oxidoreductase (A-specific), EC 1.3.1.9
   11-methyl-trans-dodec-2-enoyl-ACP + H+ + NADH → 11-methyl-dodecanoyl-ACP + NAD+  (cytoplasm)
   Genes: AYS33_RS01150

19. 11-methyl-dodecanoyl-ACPmalonyl-[acyl-carrier-protein] C-acyltransferase (decarboxylating), EC 2.3.1.41
   11-methyl-dodecanoyl-ACP + H+ + Malonyl-[acyl-carrier protein] → 13-methyl-3-oxo-tetra-decanoyl-ACP + acyl carrier protein + CO2  (cytoplasm)
   Genes: AYS33_RS01185 and AYS33_RS02705

20. 13-methyl-3-oxo-tetra-decanoyl-ACPNADP+ oxidoreductase, EC 1.1.1.100
   13-methyl-3-oxo-tetra-decanoyl-ACP + H+ + NADPH ⇌ 13-methyl-3-hydroxy-tetra-decanoyl-ACP + NADP+  (cytoplasm)
   Genes: AYS33_RS02715 or AYS33_RS02330

21. 13-methyl-3-hydroxy-tetra-decanoyl-ACP hydro-lyase, EC 4.2.1.59
   13-methyl-3-hydroxy-tetra-decanoyl-ACP → 13-methyl-trans-tetra-dec-2-enoyl-ACP + H2O  (cytoplasm)

22. 13-methyl-trans-tetra-dec-2-enoyl-ACPNAD+ oxidoreductase (A-specific), EC 1.3.1.9
   13-methyl-trans-tetra-dec-2-enoyl-ACP + H+ + NADH → 13-methyl-tetra-decanoyl-ACP + NAD+  (cytoplasm)
   Genes: AYS33_RS01150

23. 13-methyl-tetra-decanoyl-ACPmalonyl-[acyl-carrier-protein] C-acyltransferase (decarboxylating), EC 2.3.1.41
   13-methyl-tetra-decanoyl-ACP + H+ + Malonyl-[acyl-carrier protein] → 15-methyl-3-oxo-hexa-decanoyl-ACP + acyl carrier protein + CO2  (cytoplasm)
   Genes: AYS33_RS01185 and AYS33_RS02705

24. 15-methyl-3-oxo-hexa-decanoyl-ACPNADP+ oxidoreductase, EC 1.1.1.100
   15-methyl-3-oxo-hexa-decanoyl-ACP + H+ + NADPH ⇌ 15-methyl-3-hydroxy-hexa-decanoyl-ACP + NADP+  (cytoplasm)
   Genes: AYS33_RS02715 or AYS33_RS02330

25. 15-methyl-3-hydroxy-hexa-decanoyl-ACP hydro-lyase, EC 4.2.1.59
   15-methyl-3-hydroxy-hexa-decanoyl-ACP → 15-methyl-trans-hexa-dec-2-enoyl-ACP + H2O  (cytoplasm)

26. 15-methyl-trans-hexa-dec-2-enoyl-ACPNAD+ oxidoreductase (A-specific), EC 1.3.1.9
   15-methyl-trans-hexa-dec-2-enoyl-ACP + H+ + NADH → 15-methyl-hexa-decanoyl-ACP + NAD+  (cytoplasm)
   Genes: AYS33_RS01150

27. 4-methyl-3-oxo-hexanoyl-ACPmalonyl-[acyl-carrier-protein] C-acyltransferase (decarboxylating), EC 2.3.1.41
   2-methylbutanoyl-ACP,2-methylbutyryl-ACP + H+ + Malonyl-[acyl-carrier protein] → 4-methyl-3-oxo-hexanoyl-ACP + acyl carrier protein + CO2  (cytoplasm)
   Genes: AYS33_RS01185 and AYS33_RS02705

28. 4-methyl-3-oxo-hexanoyl-ACPNADP+ oxidoreductase, EC 1.1.1.100
   4-methyl-3-oxo-hexanoyl-ACP + H+ + NADPH ⇌ 4-methyl-3-hydroxy-hexanoyl-ACP + NADP+  (cytoplasm)
   Genes: AYS33_RS02330 or AYS33_RS02715

29. 4-methyl-3-hydroxy-hexanoyl-ACP hydro-lyase, EC 4.2.1.59
   4-methyl-3-hydroxy-hexanoyl-ACP → 4-methyl-trans-hex-2-enoyl-ACP + H2O  (cytoplasm)

30. 4-methyl-trans-hex-2-enoyl-ACPNAD+ oxidoreductase (A-specific), EC 1.3.1.9
   4-methyl-trans-hex-2-enoyl-ACP + H+ + NADH → 4-methyl-hexanoyl-ACP + NAD+  (cytoplasm)
   Genes: AYS33_RS01150

31. 4-methyl-hexanoyl-ACPmalonyl-[acyl-carrier-protein] C-acyltransferase (decarboxylating), EC 2.3.1.41
   4-methyl-hexanoyl-ACP + H+ + Malonyl-[acyl-carrier protein] → 6-methyl-3-oxo-octanoyl-ACP + acyl carrier protein + CO2  (cytoplasm)
   Genes: AYS33_RS01185 and AYS33_RS02705

32. 6-methyl-3-oxo-octanoyl-ACPNADP+ oxidoreductase, EC 1.1.1.100
   6-methyl-3-oxo-octanoyl-ACP + H+ + NADPH ⇌ 6-methyl-3-hydroxy-octanoyl-ACP + NADP+  (cytoplasm)
   Genes: AYS33_RS02330 or AYS33_RS02715

33. 6-methyl-3-hydroxy-octanoyl-ACP hydro-lyase, EC 4.2.1.59
   6-methyl-3-hydroxy-octanoyl-ACP → 6-methyl-trans-oct-2-enoyl-ACP + H2O  (cytoplasm)

34. 6-methyl-trans-oct-2-enoyl-ACPNAD+ oxidoreductase (A-specific), EC 1.3.1.9
   6-methyl-trans-oct-2-enoyl-ACP + H+ + NADH → 6-methyl-octanoyl-ACP + NAD+  (cytoplasm)
   Genes: AYS33_RS01150

35. 6-methyl-octanoyl-ACPmalonyl-[acyl-carrier-protein] C-acyltransferase (decarboxylating), EC 2.3.1.41
   6-methyl-octanoyl-ACP + H+ + Malonyl-[acyl-carrier protein] → 8-methyl-3-oxo-decanoyl-ACP + acyl carrier protein + CO2  (cytoplasm)
   Genes: AYS33_RS01185 and AYS33_RS02705

36. 8-methyl-3-oxo-decanoyl-ACPNADP+ oxidoreductase, EC 1.1.1.100
   8-methyl-3-oxo-decanoyl-ACP + H+ + NADPH ⇌ 8-methyl-3-hydroxy-decanoyl-ACP + NADP+  (cytoplasm)
   Genes: AYS33_RS02715 or AYS33_RS02330

37. 8-methyl-3-hydroxy-decanoyl-ACP hydro-lyase, EC 4.2.1.59
   8-methyl-3-hydroxy-decanoyl-ACP → 8-methyl-trans-dec-2-enoyl-ACP + H2O  (cytoplasm)

38. 8-methyl-trans-dec-2-enoyl-ACPNAD+ oxidoreductase (A-specific), EC 1.3.1.9
   8-methyl-trans-dec-2-enoyl-ACP + H+ + NADH → 8-methyl-decanoyl-ACP + NAD+  (cytoplasm)
   Genes: AYS33_RS01150

39. 8-methyl-decanoyl-ACPmalonyl-[acyl-carrier-protein] C-acyltransferase (decarboxylating), EC 2.3.1.41
   8-methyl-decanoyl-ACP + H+ + Malonyl-[acyl-carrier protein] → 10-methyl-3-oxo-dodecanoyl-ACP + acyl carrier protein + CO2  (cytoplasm)
   Genes: AYS33_RS02705 and AYS33_RS01185

40. 10-methyl-3-oxo-dodecanoyl-ACPNADP+ oxidoreductase, EC 1.1.1.100
   10-methyl-3-oxo-dodecanoyl-ACP + H+ + NADPH ⇌ 10-methyl-3-hydroxy-dodecanoyl-ACP + NADP+  (cytoplasm)
   Genes: AYS33_RS02715 or AYS33_RS02330

41. 10-methyl-3-hydroxy-dodecanoyl-ACP hydro-lyase, EC 4.2.1.59
   10-methyl-3-hydroxy-dodecanoyl-ACP → 10-methyl-trans-dodec-2-enoyl-ACP + H2O  (cytoplasm)

42. 10-methyl-trans-dodec-2-enoyl-ACPNAD+ oxidoreductase (A-specific), EC 1.3.1.9
   10-methyl-trans-dodec-2-enoyl-ACP + H+ + NADH → 10-methyl-dodecanoyl-ACP + NAD+  (cytoplasm)
   Genes: AYS33_RS01150

43. 10-methyl-dodecanoyl-ACPmalonyl-[acyl-carrier-protein] C-acyltransferase (decarboxylating), EC 2.3.1.41
   10-methyl-dodecanoyl-ACP + H+ + Malonyl-[acyl-carrier protein] → 12-methyl-3-oxo-tetra-decanoyl-ACP + acyl carrier protein + CO2  (cytoplasm)
   Genes: AYS33_RS01185 and AYS33_RS02705

44. 12-methyl-3-oxo-tetra-decanoyl-ACPNADP+ oxidoreductase, EC 1.1.1.100
   12-methyl-3-oxo-tetra-decanoyl-ACP + H+ + NADPH ⇌ 12-methyl-3-hydroxy-tetra-decanoyl-ACP + NADP+  (cytoplasm)
   Genes: AYS33_RS02330 or AYS33_RS02715

45. 12-methyl-3-hydroxy-tetra-decanoyl-ACP hydro-lyase, EC 4.2.1.59
   12-methyl-3-hydroxy-tetra-decanoyl-ACP → 12-methyl-trans-tetra-dec-2-enoyl-ACP + H2O  (cytoplasm)

46. 12-methyl-trans-tetra-dec-2-enoyl-ACPNAD+ oxidoreductase (A-specific), EC 1.3.1.9
   12-methyl-trans-tetra-dec-2-enoyl-ACP + H+ + NADH → 12-methyl-tetra-decanoyl-ACP + NAD+  (cytoplasm)
   Genes: AYS33_RS01150

47. 12-methyl-tetra-decanoyl-ACPmalonyl-[acyl-carrier-protein] C-acyltransferase (decarboxylating), EC 2.3.1.41
   12-methyl-tetra-decanoyl-ACP + H+ + Malonyl-[acyl-carrier protein] → 14-methyl-3-oxo-hexa-decanoyl-ACP + acyl carrier protein + CO2  (cytoplasm)
   Genes: AYS33_RS02705 and AYS33_RS01185

48. 14-methyl-3-oxo-hexa-decanoyl-ACPNADP+ oxidoreductase, EC 1.1.1.100
   14-methyl-3-oxo-hexa-decanoyl-ACP + H+ + NADPH ⇌ 14-methyl-3-hydroxy-hexa-decanoyl-ACP + NADP+  (cytoplasm)
   Genes: AYS33_RS02330 or AYS33_RS02715

49. 14-methyl-3-hydroxy-hexa-decanoyl-ACP hydro-lyase, EC 4.2.1.59
   14-methyl-3-hydroxy-hexa-decanoyl-ACP → 14-methyl-trans-hexa-dec-2-enoyl-ACP + H2O  (cytoplasm)

50. 14-methyl-trans-hexa-dec-2-enoyl-ACPNAD+ oxidoreductase (A-specific), EC 1.3.1.9
   14-methyl-trans-hexa-dec-2-enoyl-ACP + H+ + NADH → 14-methyl-hexa-decanoyl-ACP + NAD+  (cytoplasm)
   Genes: AYS33_RS01150

51. 10-methyl-trans-undec-2-enoyl-ACPNAD+ oxidoreductase (A-specific), EC 1.3.1.9
   10-methyl-trans-undec-2-enoyl-ACP + H+ + NADH → 10-methyl-undecanoyl-ACP + NAD+  (cytoplasm)
   Genes: AYS33_RS01150

52. 10-methyl-undecanoyl-ACPmalonyl-[acyl-carrier-protein] C-acyltransferase (decarboxylating), EC 2.3.1.41
   10-methyl-undecanoyl-ACP + H+ + Malonyl-[acyl-carrier protein] → 12-methyl-3-oxo-tridecanoyl-ACP + acyl carrier protein + CO2  (cytoplasm)
   Genes: AYS33_RS01185 and AYS33_RS02705

53. 12-methyl-3-oxo-tridecanoyl-ACPNADP+ oxidoreductase, EC 1.1.1.100
   12-methyl-3-oxo-tridecanoyl-ACP + H+ + NADPH ⇌ 12-methyl-3-hydroxy-tridecanoyl-ACP + NADP+  (cytoplasm)
   Genes: AYS33_RS02330 or AYS33_RS02715

54. 12-methyl-trans-tridec-2-enoyl-ACPNAD+ oxidoreductase (A-specific), EC 1.3.1.9
   12-methyl-trans-tridec-2-enoyl-ACP + H+ + NADH → 12-methyl-tridecanoyl-ACP + NAD+  (cytoplasm)
   Genes: AYS33_RS01150

55. 12-methyl-tridecanoyl-ACPmalonyl-[acyl-carrier-protein] C-acyltransferase (decarboxylating), EC 2.3.1.41
   12-methyl-tridecanoyl-ACP + H+ + Malonyl-[acyl-carrier protein] → 14-methyl-3-oxo-pentadecanoyl-ACP + acyl carrier protein + CO2  (cytoplasm)
   Genes: AYS33_RS02705 and AYS33_RS01185

56. 14-methyl-3-oxo-pentadecanoyl-ACPNADP+ oxidoreductase, EC 1.1.1.100
   14-methyl-3-oxo-pentadecanoyl-ACP + H+ + NADPH ⇌ 14-methyl-3-hydroxy-pentadecanoyl-ACP + NADP+  (cytoplasm)
   Genes: AYS33_RS02330 or AYS33_RS02715

57. 14-methyl-trans-pentadec-2-enoyl-ACPNAD+ oxidoreductase (A-specific), EC 1.3.1.9
   14-methyl-trans-pentadec-2-enoyl-ACP + H+ + NADH → 14-methyl-pentadecanoyl-ACP + NAD+  (cytoplasm)
   Genes: AYS33_RS01150

58. enoyl-[acyl-carrier-protein] reductase (NADH) (n-C16:0), EC 1.3.1.9
   H+ + NADH + trans-Hexadec-2-enoyl-[acyl-carrier protein] → NAD+ + Palmitoyl-ACP (n-C16:0ACP)  (cytoplasm)
   Genes: AYS33_RS01150

59. 3-oxoacyl-[acyl-carrier-protein] synthase (n-C18:0), EC 2.3.1.41
   H+ + Malonyl-[acyl-carrier protein] + Palmitoyl-ACP (n-C16:0ACP) → 3-Oxooctadecanoyl-[acyl-carrier protein] + acyl carrier protein + CO2  (cytoplasm)
   Genes: AYS33_RS01185 and AYS33_RS02705

60. 3-oxoacyl-[acyl-carrier-protein] reductase (n-C18:0), EC 1.1.1.100
   3-Oxooctadecanoyl-[acyl-carrier protein] + H+ + NADPH ⇌ (R)-3-Hydroxyoctadecanoyl-[acyl-carrier protein] + NADP+  (cytoplasm)
   Genes: AYS33_RS02715 or AYS33_RS02330

61. enoyl-[acyl-carrier-protein] reductase (NADH) (n-C18:0), EC 1.3.1.9
   H+ + NADH + trans-octadec-2-enoyl-[acyl-carrier protein] → NAD+ + Octadecanoyl-ACP (n-C18:0ACP)  (cytoplasm)
   Genes: AYS33_RS01150

62. 4-methyl-trans-pent-2-enoyl-ACPNAD+ oxidoreductase (A-specific), EC 1.3.1.9
   4-methyl-trans-pent-2-enoyl-ACP + H+ + NADH → 4-methyl-pentanoyl-ACP + NAD+  (cytoplasm)
   Genes: AYS33_RS01150

63. 4-methyl-pentanoyl-ACPmalonyl-[acyl-carrier-protein] C-acyltransferase (decarboxylating), EC 2.3.1.41
   4-methyl-pentanoyl-ACP + H+ + Malonyl-[acyl-carrier protein] → 6-methyl-3-oxo-heptanoyl-ACP + acyl carrier protein + CO2  (cytoplasm)
   Genes: AYS33_RS01185 and AYS33_RS02705

64. 6-methyl-3-oxo-heptanoyl-ACPNADP+ oxidoreductase, EC 1.1.1.100
   6-methyl-3-oxo-heptanoyl-ACP + H+ + NADPH ⇌ 6-methyl-3-hydroxy-heptanoyl-ACP + NADP+  (cytoplasm)
   Genes: AYS33_RS02715 or AYS33_RS02330

65. 6-methyl-trans-hept-2-enoyl-ACPNAD+ oxidoreductase (A-specific), EC 1.3.1.9
   6-methyl-trans-hept-2-enoyl-ACP + H+ + NADH → 6-methyl-heptanoyl-ACP + NAD+  (cytoplasm)
   Genes: AYS33_RS01150

66. 6-methyl-heptanoyl-ACPmalonyl-[acyl-carrier-protein] C-acyltransferase (decarboxylating), EC 2.3.1.41
   6-methyl-heptanoyl-ACP + H+ + Malonyl-[acyl-carrier protein] → 8-methyl-3-oxo-nonanoyl-ACP + acyl carrier protein + CO2  (cytoplasm)
   Genes: AYS33_RS01185 and AYS33_RS02705

67. 8-methyl-3-oxo-nonanoyl-ACPNADP+ oxidoreductase, EC 1.1.1.100
   8-methyl-3-oxo-nonanoyl-ACP + H+ + NADPH ⇌ 8-methyl-3-hydroxy-nonanoyl-ACP + NADP+  (cytoplasm)
   Genes: AYS33_RS02330 or AYS33_RS02715

68. 8-methyl-trans-non-2-enoyl-ACPNAD+ oxidoreductase (A-specific), EC 1.3.1.9
   8-methyl-trans-non-2-enoyl-ACP + H+ + NADH → 8-methyl-nonanoyl-ACP + NAD+  (cytoplasm)
   Genes: AYS33_RS01150

69. 8-methyl-nonanoyl-ACPmalonyl-[acyl-carrier-protein] C-acyltransferase (decarboxylating), EC 2.3.1.41
   8-methyl-nonanoyl-ACP + H+ + Malonyl-[acyl-carrier protein] → 10-methyl-3-oxo-undecanoyl-ACP + acyl carrier protein + CO2  (cytoplasm)
   Genes: AYS33_RS02705 and AYS33_RS01185

70. 10-methyl-3-oxo-undecanoyl-ACPNADP+ oxidoreductase, EC 1.1.1.100
   10-methyl-3-oxo-undecanoyl-ACP + H+ + NADPH ⇌ 10-methyl-3-hydroxy-undecanoyl-ACP + NADP+  (cytoplasm)
   Genes: AYS33_RS02715 or AYS33_RS02330

71. Fatty-Acid- Coenzyme A Ligase (Tetradecanoate), EC 6.2.1.3
   ATP + CoA + tetradecanoate (n-C14:0) → AMP + Diphosphate + Tetradecanoyl-CoA (n-C14:0CoA)  (cytoplasm)

72. beta-ketoacyl-ACP synthase, EC 2.3.1.41
   Acetyl-ACP + H+ + Malonyl-[acyl-carrier protein] → acyl carrier protein + Acetoacetyl-ACP + CO2  (cytoplasm)
   Genes: AYS33_RS02705 and AYS33_RS01185

73. 3-oxoacyl-[acyl-carrier-protein] reductase (n-C4:0), EC 1.1.1.100
   Acetoacetyl-ACP + H+ + NADPH ⇌ (3R)-3-Hydroxyacyl-[acyl-carrier protein] + NADP+  (cytoplasm)
   Genes: AYS33_RS02715 or AYS33_RS02330 or WP_001160858.1

74. 3-hydroxyacyl-[acyl-carrier-protein] dehydratase (n-C4:0), EC 4.2.1.59
   (3R)-3-Hydroxyacyl-[acyl-carrier protein] → But-2-enoyl-[acyl-carrier protein] + H2O  (cytoplasm)

75. enoyl-[acyl-carrier-protein] reductase (NADH) (n-C4:0), EC 1.3.1.9
   But-2-enoyl-[acyl-carrier protein] + H+ + NADH → Butyryl-ACP (n-C4:0ACP) + NAD+  (cytoplasm)
   Genes: AYS33_RS01150

76. 3-oxoacyl-[acyl-carrier-protein] synthase (n-C6:0), EC 2.3.1.41
   Butyryl-ACP (n-C4:0ACP) + H+ + Malonyl-[acyl-carrier protein] → 3-Oxohexanoyl-[acyl-carrier protein] + acyl carrier protein + CO2  (cytoplasm)
   Genes: AYS33_RS02705 and AYS33_RS01185

77. 3-oxoacyl-[acyl-carrier-protein] reductase (n-C6:0), EC 1.1.1.100
   3-Oxohexanoyl-[acyl-carrier protein] + H+ + NADPH ⇌ (R)-3-Hydroxyhexanoyl-[acyl-carrier protein] + NADP+  (cytoplasm)
   Genes: AYS33_RS02330 or AYS33_RS02715 or WP_001160858.1

78. 3-hydroxyacyl-[acyl-carrier-protein] dehydratase (n-C6:0), EC 4.2.1.59
   (R)-3-Hydroxyhexanoyl-[acyl-carrier protein] → H2O + trans-Hex-2-enoyl-[acyl-carrier protein]  (cytoplasm)

79. enoyl-[acyl-carrier-protein] reductase (NADH) (n-C6:0), EC 1.3.1.9
   H+ + NADH + trans-Hex-2-enoyl-[acyl-carrier protein] → Hexanoyl-ACP (n-C6:0ACP) + NAD+  (cytoplasm)
   Genes: AYS33_RS01150

80. 3-oxoacyl-[acyl-carrier-protein] synthase (n-C8:0), EC 2.3.1.41
   H+ + Hexanoyl-ACP (n-C6:0ACP) + Malonyl-[acyl-carrier protein] → 3-Oxooctanoyl-[acyl-carrier protein] + acyl carrier protein + CO2  (cytoplasm)
   Genes: AYS33_RS02705 and AYS33_RS01185

81. 3-oxoacyl-[acyl-carrier-protein] reductase (n-C8:0), EC 1.1.1.100
   3-Oxooctanoyl-[acyl-carrier protein] + H+ + NADPH ⇌ (R)-3-Hydroxyoctanoyl-[acyl-carrier protein] + NADP+  (cytoplasm)
   Genes: AYS33_RS02330 or AYS33_RS02715 or WP_001160858.1

82. 3-hydroxyacyl-[acyl-carrier-protein] dehydratase (n-C8:0), EC 4.2.1.59
   (R)-3-Hydroxyoctanoyl-[acyl-carrier protein] → H2O + trans-Oct-2-enoyl-[acyl-carrier protein]  (cytoplasm)

83. enoyl-[acyl-carrier-protein] reductase (NADH) (n-C8:0), EC 1.3.1.9
   H+ + NADH + trans-Oct-2-enoyl-[acyl-carrier protein] → NAD+ + Octanoyl-ACP (n-C8:0ACP)  (cytoplasm)
   Genes: AYS33_RS01150

84. 3-oxoacyl-[acyl-carrier-protein] synthase (n-C10:0), EC 2.3.1.41
   H+ + Malonyl-[acyl-carrier protein] + Octanoyl-ACP (n-C8:0ACP) → 3-Oxodecanoyl-[acyl-carrier protein] + acyl carrier protein + CO2  (cytoplasm)
   Genes: AYS33_RS01185 and AYS33_RS02705

85. 3-oxoacyl-[acyl-carrier-protein] reductase (n-C10:0), EC 1.1.1.100
   3-Oxodecanoyl-[acyl-carrier protein] + H+ + NADPH ⇌ (R)-3-Hydroxydecanoyl-[acyl-carrier protein] + NADP+  (cytoplasm)
   Genes: AYS33_RS02330 or AYS33_RS02715 or WP_001160858.1

86. 3-hydroxyacyl-[acyl-carrier-protein] dehydratase (n-C10:0), EC 4.2.1.59
   (R)-3-Hydroxydecanoyl-[acyl-carrier protein] → H2O + trans-Dec-2-enoyl-[acyl-carrier protein]  (cytoplasm)

87. enoyl-[acyl-carrier-protein] reductase (NADH) (n-C10:0), EC 1.3.1.9
   H+ + NADH + trans-Dec-2-enoyl-[acyl-carrier protein] → Decanoyl-ACP (n-C10:0ACP) + NAD+  (cytoplasm)
   Genes: AYS33_RS01150

88. 3-oxoacyl-[acyl-carrier-protein] synthase (n-C12:0), EC 2.3.1.41
   Decanoyl-ACP (n-C10:0ACP) + H+ + Malonyl-[acyl-carrier protein] → 3-Oxododecanoyl-[acyl-carrier protein] + acyl carrier protein + CO2  (cytoplasm)
   Genes: AYS33_RS01185 and AYS33_RS02705

89. 3-oxoacyl-[acyl-carrier-protein] reductase (n-C12:0), EC 1.1.1.100
   3-Oxododecanoyl-[acyl-carrier protein] + H+ + NADPH ⇌ (R)-3-Hydroxydodecanoyl-[acyl-carrier protein] + NADP+  (cytoplasm)
   Genes: AYS33_RS02330 or AYS33_RS02715 or WP_001160858.1

90. 3-hydroxyacyl-[acyl-carrier-protein] dehydratase (n-C12:0), EC 4.2.1.59
   (R)-3-Hydroxydodecanoyl-[acyl-carrier protein] → H2O + trans-Dodec-2-enoyl-[acyl-carrier protein]  (cytoplasm)

91. enoyl-[acyl-carrier-protein] reductase (NADH) (n-C12:0), EC 1.3.1.9
   H+ + NADH + trans-Dodec-2-enoyl-[acyl-carrier protein] → Dodecanoyl-ACP (n-C12:0ACP) + NAD+  (cytoplasm)
   Genes: AYS33_RS01150

92. 3-oxoacyl-[acyl-carrier-protein] synthase (n-C14:0), EC 2.3.1.41
   Dodecanoyl-ACP (n-C12:0ACP) + H+ + Malonyl-[acyl-carrier protein] → 3-Oxotetradecanoyl-[acyl-carrier protein] + acyl carrier protein + CO2  (cytoplasm)
   Genes: AYS33_RS01185 and AYS33_RS02705

93. 3-oxoacyl-[acyl-carrier-protein] reductase (n-C14:0), EC 1.1.1.100
   3-Oxotetradecanoyl-[acyl-carrier protein] + H+ + NADPH ⇌ (R)-3-Hydroxytetradecanoyl-[acyl-carrier protein] + NADP+  (cytoplasm)
   Genes: AYS33_RS02330 or AYS33_RS02715 or WP_001160858.1

94. 3-hydroxyacyl-[acyl-carrier-protein] dehydratase (n-C14:0), EC 4.2.1.59
   (R)-3-Hydroxytetradecanoyl-[acyl-carrier protein] → H2O + trans-Tetradec-2-enoyl-[acyl-carrier protein]  (cytoplasm)

95. enoyl-[acyl-carrier-protein] reductase (NADH) (n-C14:0), EC 1.3.1.9
   H+ + NADH + trans-Tetradec-2-enoyl-[acyl-carrier protein] → Myristoyl-ACP (n-C14:0ACP) + NAD+  (cytoplasm)
   Genes: AYS33_RS01150

96. 3-oxoacyl-[acyl-carrier-protein] synthase (n-C16:0), EC 2.3.1.41
   H+ + Malonyl-[acyl-carrier protein] + Myristoyl-ACP (n-C14:0ACP) → 3-Oxohexadecanoyl-[acyl-carrier protein] + acyl carrier protein + CO2  (cytoplasm)
   Genes: AYS33_RS01185 and AYS33_RS02705

97. 3-oxoacyl-[acyl-carrier-protein] reductase (n-C16:0), EC 1.1.1.100
   3-Oxohexadecanoyl-[acyl-carrier protein] + H+ + NADPH ⇌ R-3-hydroxypalmitoyl-[acyl-carrier protein] + NADP+  (cytoplasm)
   Genes: AYS33_RS02715 or AYS33_RS02330 or WP_001160858.1

98. Fatty acid biosynthesis (n-C18:0)
   Acetoacetyl-ACP + 23 H+ + 7 Malonyl-[acyl-carrier protein] + 16 NADPH → 7 acyl carrier protein + 7 CO2 + 8 H2O + 16 NADP+ + Octadecanoyl-ACP (n-C18:0ACP)  (cytoplasm)

99. Fatty Acid Synthase Polyunsaturated Fatty Acid Biosynthesis, EC 2.3.1.85
   3-Oxostearoyl-ACP + H+ + NADPH → 3-Hydroxystearoyl-ACP + NADP+  (cytoplasm)
   Genes: WP_001160858.1

Genes: AYS33_RS02330, AYS33_RS02715, WP_001160858.1, AYS33_RS01185, AYS33_RS02705, AYS33_RS01150

Subsystem: Fatty acid synthesis